Metabolite Repair in an organism or community that the file does not name
Subsystem of CL_bin_20_pep (JianfengLiu1/Biohydrogen_GEMs_iMeta), a genome-scale metabolic model of an organism or community that the file does not name. It holds 7 reactions and 1 gene.
The model file names no subsystems; reactions are grouped by the subsystem or pathway that their identifiers have in BiGG, VMH, KEGG or MetaCyc, so a group may be only a fragment of its pathway.

- H2O + Nicotinamide adenine dinucleotide - reduced -> (R)-NADHX in the cytosol. NADH hydratase, spontaneous (no gene).
- Adenosine 5'-(3-{5-[(2S)-5-carbamoyl-2-hydroxy-3,4-dihydropyridin-1-yl]-5-deoxy-?-D-ribofuranosyl} dihydrogen diphosphate) <-> (R)-NADHX in the cytosol. NADHX epimerase, encoded by CL_bin_20_GM000423.
- H2O + Nicotinamide adenine dinucleotide - reduced -> Adenosine 5'-(3-{5-[(2S)-5-carbamoyl-2-hydroxy-3,4-dihydropyridin-1-yl]-5-deoxy-?-D-ribofuranosyl} dihydrogen diphosphate) in the cytosol. NADH hydratase, spontaneous (no gene).
- ADP + Adenosine 5'-(3-{5-[(2S)-5-carbamoyl-2-hydroxy-3,4-dihydropyridin-1-yl]-5-deoxy-?-D-ribofuranosyl} dihydrogen diphosphate) -> AMP + H+ + Nicotinamide adenine dinucleotide - reduced + Phosphate in the cytosol. NADHX dehydratase, encoded by CL_bin_20_GM000423.
- H2O + Nicotinamide adenine dinucleotide phosphate - reduced -> (R)-NADPHX in the cytosol. NADPH hydratase, spontaneous (no gene).
- (R)-NADPHX <-> (S)-NADPHX in the cytosol. NADPHX epimerase, encoded by CL_bin_20_GM000423.
- ADP + (S)-NADPHX -> AMP + H+ + Nicotinamide adenine dinucleotide phosphate - reduced + Phosphate in the cytosol. NADPHX dehydratase, encoded by CL_bin_20_GM000423.